Reactions with no subsystem in Enterococcus raffinosus DSM 5633
Subsystem of AGORA2 Enterococcus raffinosus DSM 5633, a genome-scale metabolic model of Enterococcus raffinosus DSM 5633, version 2.01. It holds 11 reactions and 11 genes.

1. ATP synthase (four protons for one ATP), EC 3.6.3.14
   ADP [cytosol] + 4 H+ [extracellular space] + phosphate [cytosol] -> ATP [cytosol] + H2O [cytosol] + 3 H+ [cytosol]
   Genes: RV13_RS03515 and RV13_RS03530 and RV13_RS03520 and unknown genes and RV13_RS03535 and RV13_RS03525 and unknown genes

2. cytochrome oxidase bd (ubiquinol-8: 2 protons), EC 1.10.3.14
   2 H+ [cytosol] + 0.5 O2 [cytosol] + Ubiquinol-8 [cytosol] -> H2O [cytosol] + 2 H+ [extracellular space] + Ubiquinone-8 [cytosol]
   Genes: (RV13_RS15930 and RV13_RS15925) or unknown genes and RV13_RS15920 and unknown genes

3. hydrogenase (ubiquinone-8: 2 protons), EC 1.12.99.6
   Hydrogen [cytosol] + 2 H+ [cytosol] + Ubiquinone-8 [cytosol] -> 2 H+ [extracellular space] + Ubiquinol-8 [cytosol]
   Genes: unknown genes and RV13_RS15930 and unknown genes

4. NADH dehydrogenase (ubiquinone-8 ), EC 1.6.5.3
   H+ + NADH + Ubiquinone-8 -> NAD+ + Ubiquinol-8  (cytosol)
   Genes: RV13_RS04325 or RV13_RS04945

5. NADH dehydrogenase (ubiquinone-8 & 3.5 protons), EC 1.6.5.3
   4.5 H+ [cytosol] + NADH [cytosol] + Ubiquinone-8 [cytosol] -> 3.5 H+ [extracellular space] + NAD+ [cytosol] + Ubiquinol-8 [cytosol]
   Genes: RV13_RS08365

6. NADH dehydrogenase (demethylmenaquinone-8 & 2.8 protons), EC 1.6.5.3
   2-Demethylmenaquinone 8 [cytosol] + 3.8 H+ [cytosol] + NADH [cytosol] -> 2-Demethylmenaquinol 8 [cytosol] + 2.8 H+ [extracellular space] + NAD+ [cytosol]
   Genes: RV13_RS08365

7. NADH dehydrogenase (demethylmenaquinone-8 & 0 protons), EC 1.6.5.3
   2-Demethylmenaquinone 8 + H+ + NADH -> 2-Demethylmenaquinol 8 + NAD+  (cytosol)
   Genes: RV13_RS04945 or RV13_RS04325

8. cytochrome oxidase bd (menaquinol-8: 2 protons), EC 1.10.3.12
   2 H+ [cytosol] + Menaquinol 8 [cytosol] + 0.5 O2 [cytosol] -> H2O [cytosol] + 2 H+ [extracellular space] + Menaquinone 8 [cytosol]
   Genes: RV13_RS15930 or RV13_RS15925

9. NADH dehydrogenase (menaquinone-8 & 0 protons), EC 1.6.5.3
   H+ + Menaquinone 8 + NADH -> Menaquinol 8 + NAD+  (cytosol)
   Genes: RV13_RS04325 or RV13_RS04945

10. NADH dehydrogenase (menaquinone-8 & 2 protons), EC 1.6.5.3
   3 H+ [cytosol] + Menaquinone 8 [cytosol] + NADH [cytosol] -> 2 H+ [extracellular space] + Menaquinol 8 [cytosol] + NAD+ [cytosol]
   Genes: RV13_RS08365

11. bio1
   0.0030965 10-Formyltetrahydrofolate + 0.0030965 2-Demethylmenaquinone 8 + 0.0030965 5-Methyltetrahydrofolate + 0.0030965 acyl carrier protein + 0.025011 Peptidoglycan polymer (n subunits) + 0.0030965 Adenosylcobalamin + 0.42793 L-alanine + 0.0030965 S-Adenosyl-L-methionine + 0.2467 L-arginine + 0.20083 L-asparagine + 0.20083 L-aspartate + 40.1102 ATP + 0.0030965 calcium(2+) + 0.0030965 Chloride + 0.010648 cardiolipin (tetraoctadecanoyl, n-C18:0) + 0.010648 cardiolipin (14-methyl-hexadecanoyl, anteiso-C17) + 0.010648 cardiolipin (15-methyl-hexadecanoyl, iso-C17) + 0.0030965 CoA + 0.0030965 Co2+ + 0.084104 CTP + 0.0030965 Cu2+ + 0.076147 L-cysteine + 0.019419 dATP + 0.012626 dCTP + 0.012626 dGTP + DNA replication + 0.019419 dTTP + 0.0030965 FAD + 0.0030965 Fe2+ + 0.0030965 Fe3+ + 0.21909 L-glutamine + 0.21909 L-glutamate + 0.50987 Glycine + 0.001806 glycerol teichoic acid (n=45), linked, unsubstituted + 0.001806 glycerol teichoic acid (n=45), linked, D-ala substituted + 0.001806 glycerol teichoic acid (n=45), linked, glucose substituted + 0.0030965 Reduced glutathione + 0.13541 GTP + 35.5403 H2O + 0.079264 L-histidine + 0.2418 L-isoleucine + 0.0030965 potassium + 0.37539 L-leucine + 0.28544 L-lysine + 0.1278 L-methionine + 0.0030965 magnesium + 0.0030965 Mn2+ + 0.0030965 Menaquinone 8 + 0.0030965 NAD+ + 0.0030965 NADP+ + 0.010648 phosphatidylethanolamine (dioctadecanoyl, n-C18:0) + 0.010648 Phosphatidylethanolamine (14-methyl-hexadecanoyl, anteiso-C17) + 0.010648 Phosphatidylethanolamine (15-methyl-hexadecanoyl, iso-C17) + 0.010648 Phosphatidylglycerol (dioctadecanoyl, n-C18:0) + 0.010648 Phosphatidylglycerol (14-methyl-hexadecanoyl, anteiso-C17) + 0.010648 Phosphatidylglycerol (15-methyl-hexadecanoyl, iso-C17) + 0.15452 L-phenylalanine + 0.0030965 Protoheme + 0.18435 L-proline + Protein biosynthesis + 0.0030965 Putrescine + 0.0030965 Pyridoxal 5-phosphate + 0.0030965 Ubiquinone-8 + 0.0030965 Riboflavin + RNA transcription + 0.17946 L-serine + 0.0030965 Siroheme + 0.0030965 sulfate + 0.0030965 Spermidine + 0.001885 minor teichoic acid (acetylgalactosamine glucose phosphate, n=30) + 0.0030965 5,6,7,8-Tetrahydrofolate + 0.0030965 Thiamine diphosphate + 0.21107 L-threonine + 0.047202 L-tryptophan + 0.12068 L-tyrosine + 0.025011 Undecaprenyl diphosphate + 0.090832 UTP + 0.35223 L-valine + 0.0030965 Zinc -> 0.025011 Peptidoglycan polymer (n-1 subunits) + 40 ADP + 0.0030965 apoprotein + Produced biomass + 0.0030965 Cobinamide + 0.0030965 5,6-Dimethylbenzimidazole + 40 H+ + 39.9969 phosphate + 0.48461 Diphosphate  (cytosol)

Genes: RV13_RS03515, RV13_RS03530, RV13_RS03520, RV13_RS03535, RV13_RS03525, RV13_RS15930, RV13_RS15925, RV13_RS15920, RV13_RS04325, RV13_RS04945, RV13_RS08365